One subsystem of Gut microbiome atlas model msp_1052, a genome-scale metabolic model of Bacteroidales bacterium 52 46 (metagenomic species pangenome msp_1052): 10 reactions.
The model file names no subsystems; reactions are grouped by the subsystem or pathway that their identifiers have in BiGG, VMH, KEGG or MetaCyc, so a group may be only a fragment of its pathway.

- NAD + L-Malate <-> NADH + CO2 + Pyruvate in the cytosol. (S)-Malate:NADP+ oxidoreductase(oxaloacetate-decarboxylating) (EC 1.1.1.38, 1.1.1.39, 1.1.1.40, 4.1.1.3), no gene assigned.
- H2O + ATP + Pyruvate -> Phosphate + AMP + Phosphoenolpyruvate + H+ in the cytosol. ATP:pyruvate,water phosphotransferase (EC 2.7.9.2), no gene assigned.
- PPi + AMP + Phosphoenolpyruvate -> ATP + Phosphate + Pyruvate + H+ in the cytosol. ATP:pyruvate,orthophosphate phosphotransferase (EC 2.7.9.1), no gene assigned.
- NADP + L-Malate <-> NADPH + CO2 + Pyruvate in the cytosol. (S)-Malate:NADP+ oxidoreductase(oxaloacetate-decarboxylating) (EC 1.1.1.38, 1.1.1.39, 1.1.1.40, 4.1.1.3), no gene assigned.
- Phosphoenolpyruvate + NDP -> Pyruvate + NTP in the cytosol. NTP:pyruvate O2-phosphotransferase (EC 2.7.1.40), no gene assigned.
- Oxaloacetate + H+ -> CO2 + Pyruvate in the cytosol. Oxaloacetate carboxy-lyase (EC 4.1.1.3), no gene assigned.
- H2O + Acetyl-CoA -> CoA + Acetate + H+ in the cytosol. Acetyl-CoA hydrolase (EC 3.1.2.1), no gene assigned.
- Acetyl-CoA + Propionate <-> Acetate + Propionyl-CoA in the cytosol. Acetyl-CoA:propanoate CoA-transferase (EC 2.8.3.1), no gene assigned.
- H2O + (R)-S-Lactoylglutathione -> GSH + H+ + D-Lactate in the cytosol. S-(2-Hydroxyacyl)glutathione hydrolase (EC 3.1.2.6), no gene assigned.
- (R)-S-Lactoylglutathione -> GSH + 2-Oxopropanal in the cytosol. (R)-S-Lactoylglutathione methylglyoxal-lyase (isomerizing) (EC 4.4.1.5), no gene assigned.

Subsystem: Pyruvate metabolism